Pathway: Base excision repair - Wolbachia endosymbiont of Drosophila mauritiana
KEGG pathway wdm03410
Organism: Wolbachia endosymbiont of Drosophila mauritiana (Prokaryotes > Bacteria > Alphaproteobacteria > Wolbachia)
Derived from the reference map by orthology, which does not show that the pathway is active here.
Class: Genetic Information Processing > Replication and repair

[Genes]
  nth (EJB00_04850): endonuclease III [K10773; EC 3.2.2.-, 4.2.99.18]
  EJB00_00785: DNA-3-methyladenine glycosylase [K03652; EC 3.2.2.21]
  EJB00_00710: bifunctional DNA-formamidopyrimidine glycosylase/DNA-(apurinic or apyrimidinic site) lyase [K10563; EC 3.2.2.23, 4.2.99.18]
  EJB00_00095: uracil-DNA glycosylase [K21929; EC 3.2.2.27]
  xth (EJB00_01365): exodeoxyribonuclease III [K01142; EC 3.1.11.2]
  recJ (EJB00_05265): single-stranded-DNA-specific exonuclease RecJ [K07462; EC 3.1.-.-]
  ligA (EJB00_03065): NAD-dependent DNA ligase LigA [K01972; EC 6.5.1.2]
